Pyruvate metabolism in an organism or community that the file does not name
Subsystem of Leaf427 (apachecolab/GEM-Generation-Pipeline), a genome-scale metabolic model of an organism or community that the file does not name. It holds 25 reactions and 42 genes.

1. Alcohol dehydrogenase (glycerol), EC 1.1.1.21, 1.1.1.72
   D-Glyceraldehyde + H+ + NADH ⇌ Glycerol + NAD+  (cytosol)
   Genes: WP_056689023.1 or WP_056691143.1 or WP_056693044.1 or WP_056696983.1 or WP_056697004.1

2. Alcohol dehydrogenase (butanol), EC 1.1.1.-
   Butanol + NAD+ ⇌ Butanal + H+ + NADH  (cytosol)
   Genes: WP_056693044.1

3. Butanol synthase, EC 1.1.1.-
   Butanal + H+ + NADH ⇌ 1-Butanol + NAD+  (cytosol)
   Genes: WP_056688158.1 or WP_056690290.1 or WP_056698831.1 or WP_056700005.1

4. Aminoacetaldehyde oxidation
   Aminoacetaldehyde + H_2O + NAD+ ⇌ Glycine + 2 H+ + NADH  (cytosol)
   Genes: WP_056697935.1

5. Aldehyde dehydrogenase  aminoacetaldehyde  NAD
   Aminoacetaldehyde C2H5NO + H_2O + NAD+ → Glycine + 2 H+ + NADH  (cytosol)
   Genes: WP_056699512.1

6. Dihydroxyacetone phosphotransferase, EC 2.7.1.121
   Dihydroxyacetone + Phosphoenolpyruvate → Dihydroxyacetone phosphate + Pyruvate  (cytosol)
   Genes: (WP_056694366.1 and WP_056695083.1) or (WP_056694366.1 and WP_082537126.1) or (WP_056694366.1 and WP_056695083.1 and WP_082537173.1) or (WP_056688946.1 and WP_056694366.1 and WP_056695083.1 and WP_082537173.1)

7. Methylglyoxal synthase, EC 4.2.3.3
   Dihydroxyacetone phosphate → Methylglyoxal + Phosphate  (cytosol)
   Genes: WP_056689659.1 (can also be spontaneous)

8. Alcohol dehydrogenase (L-lactaldehyde), EC 1.1.1.21, 1.1.1.6, 1.1.1.78
   L-Lactaldehyde + NAD+ ⇌ H+ + Methylglyoxal + NADH  (cytosol)
   Genes: WP_056689023.1 or WP_056691143.1 or WP_056694385.1

9. Aldose reductase (methylglyoxal), EC 1.1.1.-
   H+ + Methylglyoxal + NADPH → Acetol cytosol + NADP+  (cytosol)
   Genes: WP_056688158.1 or WP_056690290.1 or WP_056691266.1 or WP_056695043.1 or WP_056696319.1 or WP_056698026.1 or WP_056698831.1 or WP_056700005.1

10. GLYCS_I
   Reduced glutathione + Methylglyoxal → (R)-S-Lactoylglutathione  (cytosol)
   Genes: WP_056689578.1

11. Glyoxalase I; Ni-dependent, EC 4.4.1.5
   (R)-S-Lactoylglutathione ⇌ Reduced glutathione + Methylglyoxal  (cytosol)
   Genes: WP_056693671.1

12. D-Lactaldehyde NAD+ oxidoreductase (glutathione-formylating)
   Reduced glutathione + D-Lactaldehyde + NAD+ ⇌ H+ + (R)-S-Lactoylglutathione + NADH  (cytosol)
   Genes: WP_056691143.1

13. Hydroxyacylglutathione hydrolase, EC 3.1.2.6
   H_2O + (R)-S-Lactoylglutathione → Reduced glutathione + H+ + D-Lactate  (cytosol)
   Genes: WP_056696415.1 or WP_056699738.1

14. Lactoylglutathione lyase, EC 4.4.1.5
   Reduced glutathione + Methylglyoxal → (R)-S-Lactoylglutathione  (cytosol)
   Genes: WP_056693671.1 or WP_056694937.1

15. D-lactate dehydrogenase, EC 1.1.1.28
   D-Lactate + NAD+ ⇌ H+ + NADH + Pyruvate  (cytosol)
   Genes: WP_056690182.1

16. 2-aceto-2-hydroxybutanoate synthase, EC 2.2.1.6
   2-Oxobutanoate + H+ + Pyruvate → (S)-2-Aceto-2-hydroxybutanoate + CO_2  (cytosol)
   Genes: WP_056690219.1 or WP_082536984.1 or (WP_056690219.1 and WP_082536984.1)

17. Pyruvate oxidase
   H_2O + Pyruvate + Ubiquinone-8 → Acetate + CO_2 + Ubiquinol-8  (cytosol)
   Genes: WP_056688337.1

18. D-lactate dehydrogenase
   D-Lactate + Ubiquinone-8 → Pyruvate + Ubiquinol-8  (cytosol)
   Genes: WP_056694575.1 and WP_056694576.1 and WP_056694579.1

19. D-Lactaldehyde:NAD+ 1-oxidoreductase, EC 1.1.1.78, 1.1.1.79
   H+ + Methylglyoxal + NADH → D-Lactaldehyde + NAD+  (cytosol)
   Genes: WP_056693029.1

20. L-Lactaldehyde:NADP+ 1-oxidoreductase, EC 1.1.1.283, 1.2.1.49
   H+ + Methylglyoxal + NADPH → L-Lactaldehyde + NADP+  (cytosol)
   Genes: WP_056691110.1

21. Lactaldehyde dehydrogenase, EC 1.2.1.22
   H_2O + L-Lactaldehyde + NAD+ → 2 H+ + L-Lactate + NADH  (cytosol)
   Genes: WP_056688508.1 or WP_056697004.1 or WP_056699512.1

22. L-Lactate dehydrogenase (ubiquinone), EC 1.1.2.3
   L-Lactate + Ubiquinone-8 → Pyruvate + Ubiquinol-8  (cytosol)
   Genes: WP_056698077.1 or (WP_056694570.1 and WP_056694572.1 and WP_056694981.1)

23. L-Lactate dehydrogenase (menaquinone), EC 1.1.2.3
   L-Lactate + Menaquinone 8 → Menaquinol 8 + Pyruvate  (cytosol)
   Genes: WP_056698077.1 or (WP_056694570.1 and WP_056694572.1 and WP_056694981.1)

24. Malic enzyme (NADP), EC 1.1.1.40
   L-Malate + NADP+ → CO_2 + NADPH + Pyruvate  (cytosol)
   Genes: WP_056693476.1

25. Phosphotransacetylase, EC 2.3.1.8
   Acetyl-CoA + Phosphate ⇌ Acetyl phosphate + CoA  (cytosol)
   Genes: WP_056693476.1